MAG4 (Sahak212/metabolic_models): peptidoglycan recycling II
Organism: an organism or community that the file does not name
8 reactions and 1 gene.

reaction | equation | compartment | EC | gene rule | PMID
rxn00016_c0: chitobiose N-acetylglucosaminohydrolase | H2O + Chitobiose -> 2 N-Acetyl-D-glucosamine | cytosol | 3.2.1.52, 3.2.1.29, 3.2.1.30 | contig_3_173478_171763 | -
rxn02495_c0: beta-D-Galactosyl-1,4-beta-D-glucosylceramide N-acetylhexosaminohydrolase | H2O + GA2 -> N-Acetyl-D-chondrosamine + LacCer | cytosol | 3.2.1.52, 3.2.1.29, 3.2.1.30 | contig_3_173478_171763 | -
rxn02922_c0: Trihexosylceramide N-acetylhexosaminohydrolase | H2O + Globoside -> N-Acetyl-D-chondrosamine + Trihexosylceramide | cytosol | 3.2.1.52, 3.2.1.29, 3.2.1.30 | contig_3_173478_171763 | -
rxn06737_c0: N-Acetyl-D-galactosaminyl-(N-acetylneuraminyl)-D-galactosyl-D- glucosylceramide N-acetylhexosaminohydrolase | H2O + GM2 -> N-Acetyl-D-chondrosamine + GM3 | cytosol | 3.2.1.52, 3.2.1.29, 3.2.1.30 | contig_3_173478_171763 | -
rxn15005_c0: chitobiose N-acetylglucosaminohydrolase | H2O + Chitobiose -> 2 N-Acetyl-beta-D-glucosamine | cytosol | 3.2.1.52, 3.2.1.29, 3.2.1.30 | contig_3_173478_171763 | -
rxn15406_c0: beta-D-Galactosyl-1,4-beta-D-glucosylceramide N-acetylhexosaminohydrolase | H2O + GA2 -> LacCer + N-Acetyl-beta-D-galactosamine | cytosol | 3.2.1.52, 3.2.1.29, 3.2.1.30 | contig_3_173478_171763 | -
rxn15451_c0: Trihexosylceramide N-acetylhexosaminohydrolase | H2O + Globoside -> Trihexosylceramide + N-Acetyl-beta-D-galactosamine | cytosol | 3.2.1.52, 3.2.1.29, 3.2.1.30 | contig_3_173478_171763 | -
rxn15478_c0: N-Acetyl-D-galactosaminyl-(N-acetylneuraminyl)-D-galactosyl-D- glucosylceramide N-acetylhexosaminohydrolase | H2O + GM2 -> GM3 + N-Acetyl-beta-D-galactosamine | cytosol | 3.2.1.52, 3.2.1.29, 3.2.1.30 | contig_3_173478_171763 | -